Terpenoid backbone biosynthesis - Streptomyces sp. SM17
KEGG pathway stsm00900
Organism: Streptomyces sp. SM17 (Prokaryotes > Bacteria > Actinomycetota > Streptomyces)
Genes are placed on KEGG's reference pathway by orthology. The organism may not use every step.
Only part of this genome's gene assignments is listed here.
Class: Metabolism > Metabolism of terpenoids and polyketides

Terpenoids, also known as isoprenoids, are a large class of natural products consisting of isoprene (C5) units. There are two biosynthetic pathways, the mevalonate pathway and the non-mevalonate pathway or the MEP/DOXP pathway, for the terpenoid building blocks: isopentenyl diphosphate (IPP) and dimethylallyl diphosphate (DMAPP). The action of prenyltransferases then generates higher-order building blocks: geranyl diphosphate (GPP), farsenyl diphosphate (FPP), and geranylgeranyl diphosphate (GGPP), which are the precursors of monoterpenoids (C10), sesquiterpenoids (C15), and diterpenoids (C20), respectively. Condensation of these building blocks gives rise to the precursors of sterols (C30) and carotenoids (C40). The MEP/DOXP pathway is absent in higher animals and fungi, but in green plants the MEP/DOXP and mevalonate pathways co-exist in separate cellular compartments. The MEP/DOXP pathway, operating in the plastids, is responsible for the formation of essential oil monoterpenes and linalyl acetate, some sesquiterpenes, diterpenes, and carotenoids and phytol. The mevalonate pathway, operating in the cytosol, gives rise to triterpenes, sterols, and most sesquiterpenes.

C10-C20 isoprenoid biosynthesis, bacteria (module M00364, partly present)
1. Dimethylallyl diphosphate + Isopentenyl diphosphate => Geranyl diphosphate. Dimethylallyl diphosphate + Isopentenyl diphosphate <=> Diphosphate + Geranyl diphosphate (R01658, EC 2.5.1.1). Catalysed by geranylgeranyl diphosphate synthase, type I: B9S66_28265.
2. Geranyl diphosphate + Isopentenyl diphosphate => trans,trans-Farnesyl diphosphate. Geranyl diphosphate + Isopentenyl diphosphate <=> Diphosphate + trans,trans-Farnesyl diphosphate (R02003, EC 2.5.1.10). Catalysed by geranylgeranyl diphosphate synthase, type I: B9S66_28265.
3. trans,trans-Farnesyl diphosphate + Isopentenyl diphosphate => Geranylgeranyl diphosphate. trans,trans-Farnesyl diphosphate + Isopentenyl diphosphate <=> Diphosphate + Geranylgeranyl diphosphate (R02061, EC 2.5.1.29). Catalysed by geranylgeranyl diphosphate synthase, type I: B9S66_28265.

Further reactions
  Acetyl-CoA <=> Acetoacetyl-CoA. 2 Acetyl-CoA <=> CoA + Acetoacetyl-CoA (R00238, EC 2.3.1.9). Catalysed by acetyl-CoA C-acetyltransferase: B9S66_19805.
